Bradyrhizobium_sp__Leaf396_SEED_model (roschlec/phdproject): Biosynthesis of unsaturated fatty acids
Organism: Bradyrhizobium sp. Leaf396
10 reactions and 1 gene.
The model file names no subsystems; reactions are grouped by the subsystem or pathway that their identifiers have in BiGG, VMH, KEGG or MetaCyc, so a group may be only a fragment of its pathway.

1. rxn11726 (rxn11726_c0), EC 3.1.2.-
   H2O + (7Z,10Z,13Z,16Z)-Docosatetraenoyl-CoA <-> CoA + 2 H+ + Adrenic acid  (cytosol_0)
   Genes: fig|1736363.4.peg.3852

2. rxn11723 (rxn11723_c0), EC 3.1.2.-
   H2O + Nervonoyl-CoA <-> CoA + 2 H+ + Nervonic acid  (cytosol_0)
   Genes: fig|1736363.4.peg.3852

3. rxn11724 (rxn11724_c0), EC 3.1.2.-
   H2O + (7Z,10Z,13Z,16Z,19Z)-Docosapentaenoyl-CoA <-> CoA + 2 H+ + Docosapentaenoic acid  (cytosol_0)
   Genes: fig|1736363.4.peg.3852

4. rxn11721 (rxn11721_c0), EC 3.1.2.-
   H2O + Icosenoyl-CoA <-> CoA + 2 H+ + Icosenoic acid  (cytosol_0)
   Genes: fig|1736363.4.peg.3852

5. rxn11719 (rxn11719_c0), EC 3.1.2.-
   H2O + Behenoyl-CoA <-> CoA + H+ + Docosanoate  (cytosol_0)
   Genes: fig|1736363.4.peg.3852

6. rxn11722 (rxn11722_c0), EC 3.1.2.-
   H2O + Docosenoyl-CoA <-> CoA + 2 H+ + Erucic acid  (cytosol_0)
   Genes: fig|1736363.4.peg.3852

7. rxn11801 (rxn11801_c0), EC 3.1.2.-
   H2O + (13Z,16Z)-Docosadi-13,16-enoyl-CoA <-> CoA + 2 H+ + 13,16-Docosadienoic acid  (cytosol_0)
   Genes: fig|1736363.4.peg.3852

8. rxn11727 (rxn11727_c0), EC 3.1.2.-
   H2O + (11Z,14Z,17Z)-Icosatrienoyl-CoA <-> CoA + 2 H+ + ETA  (cytosol_0)
   Genes: fig|1736363.4.peg.3852

9. rxn11720 (rxn11720_c0), EC 3.1.2.-
   H2O + Lignoceroyl-CoA <-> CoA + 2 H+ + tetracosanoate  (cytosol_0)
   Genes: fig|1736363.4.peg.3852

10. rxn11725 (rxn11725_c0), EC 3.1.2.-
   H2O + (11Z,14Z)-Icosadienoyl-CoA <-> CoA + 2 H+ + Icosadienoic acid  (cytosol_0)
   Genes: fig|1736363.4.peg.3852